AGORA2 Enterococcus durans ERR2230121: Citric acid cycle
Organism: Enterococcus durans ERR2230121
7 reactions and 3 genes.

1. malic enzyme (NAD) (ME1), EC 1.1.1.38
   L-malate + NAD+ -> CO2 + NADH + Pyruvate  (cytosol)
   Genes: ERR2230121.contigs.RAST.CDS.2918

2. phosphoenolpyruvate carboxykinase (PPCKr), EC 4.1.1.49
   ATP + Oxaloacetate <-> ADP + CO2 + Phosphoenolpyruvate  (cytosol)
   Genes: ERR2230121.contigs.RAST.CDS.1121

3. fumarate reductase (FRD2), EC 1.3.99.1
   Fumarate + Menaquinol 8 -> Menaquinone 8 + Succinate  (cytosol)
   Genes: unknown genes and ERR2230121.contigs.RAST.CDS.1398 and unknown genes

4. succinate dehydrogenase (SUCD1), EC 1.3.5.2
   FAD + Succinate <-> FADH2 + Fumarate  (cytosol)
   Genes: ERR2230121.contigs.RAST.CDS.1398

5. fumarate reductase (FRD3), EC 1.3.99.1
   2-Demethylmenaquinol 8 + Fumarate -> 2-Demethylmenaquinone 8 + Succinate  (cytosol)
   Genes: ERR2230121.contigs.RAST.CDS.1398 and unknown genes

6. succinate dehydrogenase (irreversible) (SUCDi), EC 1.3.5.2
   Ubiquinone-8 + Succinate -> Fumarate + Ubiquinol-8  (cytosol)
   Genes: unknown genes and ERR2230121.contigs.RAST.CDS.1398 and unknown genes

7. fumarate reductase (FRD7), EC 1.3.99.1
   Fumarate + Ubiquinol-8 -> Ubiquinone-8 + Succinate  (cytosol)

Genes: ERR2230121.contigs.RAST.CDS.1398, ERR2230121.contigs.RAST.CDS.2918, ERR2230121.contigs.RAST.CDS.1121